Cardiolipin Biosynthesis CL(12:0/i-12:0/i-13:0/a-21:0) (PW194655)

Organism: Homo sapiens
Category: Metabolic

Reactions among these elements:
1. Dihydroxyacetone phosphate + NADH => Glycerol 3-phosphate + NAD; catalyst: Glycerol-3-phosphate dehydrogenase [NAD(+)], cytoplasmic (GPD1)
2. Lauroyl-CoA + Glycerol 3-phosphate => Coenzyme A + LysoPA(12:0/0:0); catalyst: Glycerol-3-phosphate acyltransferase (GPAM), glycerol-3-phosphate acyltransferase

Proteins:
Glycerol-3-phosphate dehydrogenase [NAD(+)], cytoplasmic (GPD1, P21695); 1-Acyl-sn-glycerol-3-phosphate acyltransferase epsilon (AGPAT5, Q9NUQ2); Phosphatidate cytidylyltransferase 2 (CDS2, O95674); CDP-diacylglycerol--glycerol-3-phosphate 3-phosphatidyltransferase, mitochondrial (PGS1, Q32NB8); Phosphatidylglycerophosphatase and protein-tyrosine phosphatase 1 (PTPMT1, Q8WUK0); Cardiolipin synthase (CRLS1, Q9UJA2); Glycerol-3-phosphate acyltransferase

Genes in the diagram:
GPAM

Metabolites:
CDP-DG(i-13:0/a-21:0); Coenzyme A; Cytidine monophosphate; Cytidine triphosphate; Dihydroxyacetone phosphate; Glycerol 3-phosphate; Hydrogen Ion; Isododecanoyl-CoA; Lauroyl-CoA; LysoPA(12:0/0:0); NAD; NADH; PG(16:0/16:0); Phosphate; Pyrophosphate; Water

Description:
Cardiolipin (CL) is an important component of the inner mitochondrial membrane where it constitutes about 20% of the total lipid composition. It is essential for the optimal function of numerous enzymes that are involved in mitochondrial energy metabolism (Wikipedia). Cardiolipin biosynthesis occurs mainly in the mitochondria, but there also exists an alternative synthesis route for CDP-diacylglycerol that takes place in the endoplasmic reticulum. This second route may supplement this pathway. All membrane-localized enzymes are coloured dark green in the image. First, dihydroxyacetone phosphate (or glycerone phosphate) from glycolysis is used by the cytosolic enzyme glycerol-3-phosphate dehydrogenase [NAD(+)] to synthesize sn-glycerol 3-phosphate. Second, the mitochondrial outer membrane enzyme glycerol-3-phosphate acyltransferase esterifies an acyl-group to the sn-1 position of sn-glycerol 3-phosphate to form 1-acyl-sn-glycerol 3-phosphate (lysophosphatidic acid or LPA). Third, the enzyme 1-acyl-sn-glycerol-3-phosphate acyltransferase converts LPA into phosphatidic acid (PA or 1,2-diacyl-sn-glycerol 3-phosphate) by esterifying an acyl-group to the sn-2 position of the glycerol backbone. PA is then transferred to the inner mitochondrial membrane to continue cardiolipin synthesis. Fourth, magnesium-dependent phosphatidate cytidylyltransferase catalyzes the conversion of PA into CDP-diacylglycerol. Fifth, CDP-diacylglycerol--glycerol-3-phosphate 3-phosphatidyltransferase synthesizes phosphatidylglycerophosphate (PGP). Sixth, phosphatidylglycerophosphatase and protein-tyrosine phosphatase dephosphorylates PGP to form phosphatidylglycerol (PG). Last, cardiolipin synthase catalyzes the synthesis of cardiolipin by transferring a phosphatidyl group from a second CDP-diacylglycerol to PG. It requires a divalent metal cation cofactor.

References:
PMID 16678169, PMID 21173190, PMID 22409430, PMID 18238778, PMID 16460752